One subsystem of Path2Models BMID000000140926, a genome-scale metabolic model of Geobacter metallireducens (strain GS-15 / ATCC 53774 / DSM 7210): 1 reaction and 1 gene.
The model assigns no subsystems; reactions are grouped by the KEGG pathway of their KEGG reaction, so a group may be only a fragment of its pathway. Arrows are two-way because the pipeline did not curate directions.

reaction | equation | compartment | EC | gene rule | PMID
R05506 | CoA + 3-oxo-3-phenylpropionyl-CoA <=> acetyl-CoA(4-) + benzoyl-CoA | intracellular | 2.3.1.-, 2.3.1.16 | MetaCyc_GHNY_2096_MONOMER | -

Subsystem: Ethylbenzene degradation